2-Oxocarboxylic acid metabolism - Acidithiobacillus ferridurans
KEGG pathway afj01210
Organism: Acidithiobacillus ferridurans (Prokaryotes > Bacteria > other Pseudomonadota > Acidithiobacillus)
Derived from the reference map by orthology, which does not show that the pathway is active here.
Class: Pathway map

2-Oxocarboxylic acids, also called 2-oxo acids and alpha-keto acids, are the most elementary set of metabolites that includes pyruvate (2-oxopropanoate), 2-oxobutanoate, oxaloacetate (2-oxosuccinate) and 2-oxoglutarate. This diagram illustrates the architecture of chain extension and modification reaction modules for 2-oxocarboxylic acids. The chain extension module RM001 is a tricarboxylic pathway where acetyl-CoA derived carbon is used to extend the chain length by one. The chain modification modules RM002 (including RM032) and RM033, together with a reductive amination step (RC00006 or RC00036), generate basic and branched-chain amino acids, respectively. The modification module RM030 is used in the biosynthesis of glucosinolates, a class of plant secondary metabolites, for conversion to oxime followed by addition of thio-glucose moiety. Furthermore, the chain extension from 2-oxoadipate to 2-oxosuberate is followed by coenzyme B biosynthesis in methonogenic archaea.

Valine/isoleucine biosynthesis, pyruvate => valine / 2-oxobutanoate => isoleucine (module M00019, complete in this genome):
Step 1: Pyruvate => (S)-2-Acetolactate. (S)-2-Acetolactate + CO2 <=> 2 Pyruvate (R00226, EC 2.2.1.6). Catalysed by acetolactate synthase I/II/III large subunit: AFERRID_19790; acetolactate synthase I/III small subunit: AFERRID_19800.
Step 2: (S)-2-Acetolactate <=> 3-Hydroxy-3-methyl-2-oxobutanoic acid (R05071, EC 1.1.1.86). Catalysed by ketol-acid reductoisomerase: AFERRID_19810.
Step 3: 3-Hydroxy-3-methyl-2-oxobutanoic acid => (R)-2,3-Dihydroxy-3-methylbutanoate. (R)-2,3-Dihydroxy-3-methylbutanoate + NADP+ <=> 3-Hydroxy-3-methyl-2-oxobutanoic acid + NADPH + H+ (R04440, EC 1.1.1.86). Catalysed by ketol-acid reductoisomerase: AFERRID_19810.
  Alternative to steps 2-3: (S)-2-Acetolactate => (R)-2,3-Dihydroxy-3-methylbutanoate. (R)-2,3-Dihydroxy-3-methylbutanoate + NADP+ <=> (S)-2-Acetolactate + NADPH + H+ (R04439, EC 1.1.1.86). Catalysed by ketol-acid reductoisomerase: AFERRID_19810.
Step 4: (R)-2,3-Dihydroxy-3-methylbutanoate => 3-Methyl-2-oxobutanoic acid. (R)-2,3-Dihydroxy-3-methylbutanoate <=> 3-Methyl-2-oxobutanoic acid + H2O (R04441, EC 4.2.1.9). Catalysed by dihydroxy-acid dehydratase: AFERRID_19010, AFERRID_24600.
Step 5: 3-Methyl-2-oxobutanoic acid <=> L-Valine. L-Valine + 2-Oxoglutarate <=> 3-Methyl-2-oxobutanoic acid + L-Glutamate (R01214, EC 2.6.1.42). Catalysed by branched-chain amino acid aminotransferase: AFERRID_17750.
Step 6: New starting compound: 2-Oxobutanoate => (S)-2-Aceto-2-hydroxybutanoate. Pyruvate + 2-Oxobutanoate <=> (S)-2-Aceto-2-hydroxybutanoate + CO2 (R08648, EC 2.2.1.6). Catalysed by acetolactate synthase I/II/III large subunit: AFERRID_19790; acetolactate synthase I/III small subunit: AFERRID_19800.
Step 7: (S)-2-Aceto-2-hydroxybutanoate <=> (R)-3-Hydroxy-3-methyl-2-oxopentanoate (R05069, EC 1.1.1.86). Catalysed by ketol-acid reductoisomerase: AFERRID_19810.
Step 8: (R)-3-Hydroxy-3-methyl-2-oxopentanoate => (R)-2,3-Dihydroxy-3-methylpentanoate. (R)-2,3-Dihydroxy-3-methylpentanoate + NADP+ <=> (R)-3-Hydroxy-3-methyl-2-oxopentanoate + NADPH + H+ (R05068, EC 1.1.1.86). Catalysed by ketol-acid reductoisomerase: AFERRID_19810.
Step 9: (R)-2,3-Dihydroxy-3-methylpentanoate => (S)-3-Methyl-2-oxopentanoic acid. (R)-2,3-Dihydroxy-3-methylpentanoate <=> (S)-3-Methyl-2-oxopentanoic acid + H2O (R05070, EC 4.2.1.9). Catalysed by dihydroxy-acid dehydratase: AFERRID_19010, AFERRID_24600.
Step 10: (S)-3-Methyl-2-oxopentanoic acid <=> L-Isoleucine. L-Isoleucine + 2-Oxoglutarate <=> (S)-3-Methyl-2-oxopentanoic acid + L-Glutamate (R02199, EC 2.6.1.42). Catalysed by branched-chain amino acid aminotransferase: AFERRID_17750.

Citrate cycle, first carbon oxidation, oxaloacetate => 2-oxoglutarate (module M00010, complete in this genome):
Step 1: Oxaloacetate + Acetyl-CoA => Citrate. Citrate + CoA <=> Acetyl-CoA + H2O + Oxaloacetate (R00351, EC 2.3.3.5). Catalysed by 2-methylcitrate synthase: AFERRID_10130.
Step 2: Citrate => Isocitrate. Citrate <=> cis-Aconitate + H2O (R01325, EC 4.2.1.3). Catalysed by aconitate hydratase A / 2-methylisocitrate dehydratase: AFERRID_16590. Then: Isocitrate <=> cis-Aconitate + H2O (R01900, EC 4.2.1.3). Catalysed by aconitate hydratase A / 2-methylisocitrate dehydratase: AFERRID_16590. Alternatively: Citrate <=> Isocitrate (R01324, EC 4.2.1.3). Catalysed by aconitate hydratase A / 2-methylisocitrate dehydratase: AFERRID_16590.
Step 3: Isocitrate => 2-Oxoglutarate. Isocitrate + NADP+ <=> Oxalosuccinate + NADPH + H+ (R01899, EC 1.1.1.42). Catalysed by isocitrate dehydrogenase: AFERRID_16600. Then: Oxalosuccinate <=> 2-Oxoglutarate + CO2 (R00268, EC 1.1.1.42). Catalysed by isocitrate dehydrogenase: AFERRID_16600. Alternatively: Isocitrate + NADP+ <=> 2-Oxoglutarate + CO2 + NADPH + H+ (R00267, EC 1.1.1.42). Catalysed by isocitrate dehydrogenase: AFERRID_16600.

Ornithine biosynthesis, glutamate => ornithine (module M00028, complete in this genome):
Step 1: L-Glutamate => N-Acetyl-L-glutamate. Acetyl-CoA + L-Glutamate <=> CoA + N-Acetyl-L-glutamate (R00259, EC 2.3.1.1). Catalysed by glutamate N-acetyltransferase / amino-acid N-acetyltransferase: AFERRID_11840; amino-acid N-acetyltransferase: AFERRID_19040.
Step 2: N-Acetyl-L-glutamate => N-Acetyl-L-glutamate 5-phosphate. ATP + N-Acetyl-L-glutamate <=> ADP + N-Acetyl-L-glutamate 5-phosphate (R02649, EC 2.7.2.8). Catalysed by acetylglutamate kinase: AFERRID_11520.
Step 3: N-Acetyl-L-glutamate 5-phosphate => N-Acetyl-L-glutamate 5-semialdehyde. N-Acetyl-L-glutamate 5-semialdehyde + Orthophosphate + NADP+ <=> N-Acetyl-L-glutamate 5-phosphate + NADPH + H+ (R03443, EC 1.2.1.38). Catalysed by N-acetyl-gamma-glutamyl-phosphate reductase: AFERRID_10200.
Step 4: N-Acetyl-L-glutamate 5-semialdehyde => N-Acetylornithine. N-Acetylornithine + 2-Oxoglutarate <=> N-Acetyl-L-glutamate 5-semialdehyde + L-Glutamate (R02283, EC 2.6.1.11). Catalysed by acetylornithine/N-succinyldiaminopimelate aminotransferase: AFERRID_16430.
Step 5: N-Acetylornithine => L-Ornithine. N-Acetylornithine + L-Glutamate <=> L-Ornithine + N-Acetyl-L-glutamate (R02282, EC 2.3.1.35). Catalysed by glutamate N-acetyltransferase / amino-acid N-acetyltransferase: AFERRID_11840.

Leucine biosynthesis, 2-oxoisovalerate => 2-oxoisocaproate (module M00432, complete in this genome):
Step 1: 3-Methyl-2-oxobutanoic acid + Acetyl-CoA => alpha-Isopropylmalate. alpha-Isopropylmalate + CoA <=> Acetyl-CoA + 3-Methyl-2-oxobutanoic acid + H2O (R01213, EC 2.3.3.13). Catalysed by 2-isopropylmalate synthase: AFERRID_05560, AFERRID_29820.
Step 2: alpha-Isopropylmalate => (2R,3S)-3-Isopropylmalate. alpha-Isopropylmalate <=> 2-Isopropylmaleate + H2O (R03968, EC 4.2.1.33). Catalysed by 3-isopropylmalate/(R)-2-methylmalate dehydratase large subunit: AFERRID_18570; 3-isopropylmalate/(R)-2-methylmalate dehydratase small subunit: AFERRID_18580. Then: (2R,3S)-3-Isopropylmalate <=> 2-Isopropylmaleate + H2O (R04001, EC 4.2.1.33). Catalysed by 3-isopropylmalate/(R)-2-methylmalate dehydratase large subunit: AFERRID_18570; 3-isopropylmalate/(R)-2-methylmalate dehydratase small subunit: AFERRID_18580.
Step 3: (2R,3S)-3-Isopropylmalate => 4-Methyl-2-oxopentanoate. (2R,3S)-3-Isopropylmalate + NAD+ <=> (2S)-2-Isopropyl-3-oxosuccinate + NADH + H+ (R04426, EC 1.1.1.85). Catalysed by 3-isopropylmalate dehydrogenase: AFERRID_02210. Then: 4-Methyl-2-oxopentanoate + CO2 <=> (2S)-2-Isopropyl-3-oxosuccinate (R01652). Non-enzymatic.

Isoleucine biosynthesis, pyruvate => 2-oxobutanoate (module M00535, partly present):
Step 1: Pyruvate => (R)-2-Methylmalate. Reaction R07399. No gene is listed for this step.
Step 2: (R)-2-Methylmalate => 2-Methylmaleate. (R)-2-Methylmalate <=> 2-Methylmaleate + H2O (R03896, EC 4.2.1.35). Catalysed by 3-isopropylmalate/(R)-2-methylmalate dehydratase large subunit: AFERRID_18570; 3-isopropylmalate/(R)-2-methylmalate dehydratase small subunit: AFERRID_18580.
Step 3: 2-Methylmaleate => D-erythro-3-Methylmalate. 2-Methylmaleate + H2O <=> D-erythro-3-Methylmalate (R03898, EC 4.2.1.35). Catalysed by 3-isopropylmalate/(R)-2-methylmalate dehydratase large subunit: AFERRID_18570; 3-isopropylmalate/(R)-2-methylmalate dehydratase small subunit: AFERRID_18580.
Step 4: D-erythro-3-Methylmalate => 2-Oxobutanoate. 2-Oxobutanoate + CO2 + NADH + H+ <=> D-erythro-3-Methylmalate + NAD+ (R00994, EC 1.1.1.85). Catalysed by 3-isopropylmalate dehydrogenase: AFERRID_02210.

Further reactions:
  L-Aspartate => 4-Phospho-L-aspartate. ATP + L-Aspartate <=> ADP + 4-Phospho-L-aspartate (R00480, EC 2.7.2.4). Catalysed by aspartate kinase: AFERRID_16440.
  4-Phospho-L-aspartate => L-Aspartate 4-semialdehyde. L-Aspartate 4-semialdehyde + Orthophosphate + NADP+ <=> 4-Phospho-L-aspartate + NADPH + H+ (R02291, EC 1.2.1.11). Catalysed by aspartate-semialdehyde dehydrogenase: AFERRID_02200.
  Links 2-Oxoglutarate + L-Phenylalanine and L-Glutamate + Phenylpyruvate. L-Phenylalanine + 2-Oxoglutarate <=> Phenylpyruvate + L-Glutamate (R00694, EC 2.6.1.1). Catalysed by aspartate aminotransferase: AFERRID_30090.
  Links 2-Oxoglutarate + L-Tyrosine and L-Glutamate + 3-(4-Hydroxyphenyl)pyruvate. L-Tyrosine + 2-Oxoglutarate <=> 3-(4-Hydroxyphenyl)pyruvate + L-Glutamate (R00734, EC 2.6.1.1). Catalysed by aspartate aminotransferase: AFERRID_30090.
  2-Oxoglutarate => Succinyl-CoA. 2-Oxoglutarate + CoA + NAD+ <=> Succinyl-CoA + CO2 + NADH + H+ (R08549, EC 1.2.1.105). Catalysed by dihydrolipoyl dehydrogenase: AFERRID_10150, AFERRID_21760, AFERRID_28620.
  2-Oxoadipate => Glutaryl-CoA. 2-Oxoadipate + CoA + NAD+ <=> Glutaryl-CoA + CO2 + NADH + H+ (R01933, EC 1.2.1.-). Catalysed by dihydrolipoyl dehydrogenase: AFERRID_10150, AFERRID_21760, AFERRID_28620.
  Pyruvate => Acetyl-CoA. Pyruvate + CoA + NAD+ <=> Acetyl-CoA + CO2 + NADH + H+ (R00209, EC 1.2.1.104). Catalysed by pyruvate dehydrogenase E1 component subunit alpha: AFERRID_10170, AFERRID_27820; pyruvate dehydrogenase E1 component subunit beta: AFERRID_10160, AFERRID_27810; dihydrolipoyl dehydrogenase: AFERRID_10150, AFERRID_21760, AFERRID_28620; pyruvate dehydrogenase E2 component (dihydrolipoyllysine-residue acetyltransferase): AFERRID_27800.
  3-Methyl-2-oxobutanoic acid => 2-Methylpropanoyl-CoA. 3-Methyl-2-oxobutanoic acid + CoA + NAD+ <=> 2-Methylpropanoyl-CoA + CO2 + NADH + H+ (R01210, EC 1.2.1.25). Catalysed by dihydrolipoyl dehydrogenase: AFERRID_10150, AFERRID_21760, AFERRID_28620.
  2-Oxobutanoate <=> (S)-2-Aminobutanoate. (S)-2-Aminobutanoate + 2-Oxoglutarate <=> 2-Oxobutanoate + L-Glutamate (R10991, EC 2.6.1.42). Catalysed by branched-chain amino acid aminotransferase: AFERRID_17750.
  (S)-3-Methyl-2-oxopentanoic acid => (S)-2-Methylbutanoyl-CoA. (S)-3-Methyl-2-oxopentanoic acid + CoA + NAD+ <=> (S)-2-Methylbutanoyl-CoA + CO2 + NADH + H+ (R03171, EC 1.2.1.25). Catalysed by dihydrolipoyl dehydrogenase: AFERRID_10150, AFERRID_21760, AFERRID_28620.
  Oxaloacetate <=> L-Aspartate. L-Aspartate + 2-Oxoglutarate <=> Oxaloacetate + L-Glutamate (R00355, EC 2.6.1.1). Catalysed by aspartate aminotransferase: AFERRID_30090.
  alpha-Isopropylmalate => (2R,3S)-3-Isopropylmalate. (2R,3S)-3-Isopropylmalate <=> alpha-Isopropylmalate (R10170, EC 4.2.1.33). Catalysed by 3-isopropylmalate/(R)-2-methylmalate dehydratase large subunit: AFERRID_18570; 3-isopropylmalate/(R)-2-methylmalate dehydratase small subunit: AFERRID_18580.
  (2R,3S)-3-Isopropylmalate => 4-Methyl-2-oxopentanoate. (2R,3S)-3-Isopropylmalate + NAD+ <=> 4-Methyl-2-oxopentanoate + CO2 + NADH + H+ (R10052, EC 1.1.1.85). Catalysed by 3-isopropylmalate dehydrogenase: AFERRID_02210.
  4-Methyl-2-oxopentanoate <=> L-Leucine. L-Leucine + 2-Oxoglutarate <=> 4-Methyl-2-oxopentanoate + L-Glutamate (R01090, EC 2.6.1.42). Catalysed by branched-chain amino acid aminotransferase: AFERRID_17750.
  4-Methyl-2-oxopentanoate => 3-Methylbutanoyl-CoA. 4-Methyl-2-oxopentanoate + CoA + NAD+ <=> 3-Methylbutanoyl-CoA + CO2 + NADH + H+ (R01651, EC 1.2.1.25). Catalysed by dihydrolipoyl dehydrogenase: AFERRID_10150, AFERRID_21760, AFERRID_28620.
  2-(2'-Methylthio)ethylmalic acid <=> 3-(2'-Methylthio)ethylmalic acid (R08620, EC 4.2.1.170). Catalysed by 3-isopropylmalate/(R)-2-methylmalate dehydratase large subunit: AFERRID_18570.
  Links 2-Oxo-5-methylthiopentanoic acid and Homomethionine. 2-Oxo-5-methylthiopentanoic acid + L-Amino acid <=> Homomethionine + 2-Oxo acid (R08622, EC 2.6.1.-). Catalysed by branched-chain amino acid aminotransferase: AFERRID_17750.
  2-(3'-Methylthio)propylmalic acid <=> 3-(3'-Methylthio)propylmalic acid (R08624, EC 4.2.1.170). Catalysed by 3-isopropylmalate/(R)-2-methylmalate dehydratase large subunit: AFERRID_18570.
  Links 2-Oxo-6-methylthiohexanoic acid and Dihomomethionine. 2-Oxo-6-methylthiohexanoic acid + L-Amino acid <=> Dihomomethionine + 2-Oxo acid (R08626, EC 2.6.1.-). Catalysed by branched-chain amino acid aminotransferase: AFERRID_17750.
  2-(4'-Methylthio)butylmalic acid <=> 3-(4'-Methylthio)butylmalic acid (R08628, EC 4.2.1.170). Catalysed by 3-isopropylmalate/(R)-2-methylmalate dehydratase large subunit: AFERRID_18570.
  2-(5'-Methylthio)pentylmalic acid <=> 3-(5'-Methylthio)pentylmalic acid (R08634, EC 4.2.1.170). Catalysed by 3-isopropylmalate/(R)-2-methylmalate dehydratase large subunit: AFERRID_18570.
  2-(6'-Methylthio)hexylmalic acid <=> 3-(6'-Methylthio)hexylmalic acid (R08641, EC 4.2.1.170). Catalysed by 3-isopropylmalate/(R)-2-methylmalate dehydratase large subunit: AFERRID_18570.
  2-(7'-Methylthio)heptylmalic acid <=> 3-(7'-Methylthio)heptylmalic acid (R08645, EC 4.2.1.170). Catalysed by 3-isopropylmalate/(R)-2-methylmalate dehydratase large subunit: AFERRID_18570.

Modules complete in this genome:
  Valine/isoleucine biosynthesis, pyruvate => valine / 2-oxobutanoate => isoleucine (M00019)
  Ornithine biosynthesis, glutamate => ornithine (M00028)
  Citrate cycle, first carbon oxidation, oxaloacetate => 2-oxoglutarate (M00010)
  Leucine biosynthesis, 2-oxoisovalerate => 2-oxoisocaproate (M00432)
  Pyruvate oxidation, pyruvate => acetyl-CoA (M00307)
